Cardiolipin Biosynthesis CL(16:0/18:0/14:0/22:5(4Z,7Z,10Z,13Z,16Z)) (SMP0238023)

Organism: Homo sapiens
Category: Metabolite Pathway / Metabolic

Reactions among these elements:
1. Dihydroxyacetone phosphate + NADH => Glycerol 3-phosphate + NAD; enzyme: Glycerol-3-phosphate dehydrogenase [NAD(+)], cytoplasmic (GPD1)
2. LysoPA(16:0/0:0) + Stearoyl-CoA => PA(16:0/18:0) + Coenzyme A; enzyme: 1-Acyl-sn-glycerol-3-phosphate acyltransferase epsilon (AGPAT5)
3. Cytidine triphosphate + PA(16:0/18:0) => Pyrophosphate + CDP-DG(16:0/18:0); enzyme: Phosphatidate cytidylyltransferase 2 (CDS2)
4. CDP-DG(16:0/18:0) + Glycerol 3-phosphate => PGP(16:0/18:0) + Cytidine monophosphate; enzyme: CDP-diacylglycerol--glycerol-3-phosphate 3-phosphatidyltransferase, mitochondrial (PGS1)

Proteins:
Glycerol-3-phosphate dehydrogenase [NAD(+)], cytoplasmic (GPD1, P21695); 1-Acyl-sn-glycerol-3-phosphate acyltransferase epsilon (AGPAT5, Q9NUQ2); Phosphatidate cytidylyltransferase 2 (CDS2, O95674); CDP-diacylglycerol--glycerol-3-phosphate 3-phosphatidyltransferase, mitochondrial (PGS1, Q32NB8); Phosphatidylglycerophosphatase and protein-tyrosine phosphatase 1 (PTPMT1, Q8WUK0); Cardiolipin synthase (CRLS1, Q9UJA2); Glycerol-3-phosphate acyltransferase

Genes in the diagram:
GPAM

Metabolites:
CDP-DG(16:0/18:0); Coenzyme A; Cytidine monophosphate; Cytidine triphosphate; Dihydroxyacetone phosphate; Glycerol 3-phosphate; Hydrogen Ion; LysoPA(16:0/0:0); NAD; NADH; PA(16:0/18:0); PG(16:0/16:0); PGP(16:0/18:0); Phosphate; Pyrophosphate; Stearoyl-CoA; Water

Summary:
Cardiolipin (CL) is an important component of the inner mitochondrial membrane where it constitutes about 20% of the total lipid composition. It is essential for the optimal function of numerous enzymes that are involved in mitochondrial energy metabolism (Wikipedia). Cardiolipin biosynthesis occurs mainly in the mitochondria, but there also exists an alternative synthesis route for CDP-diacylglycerol that takes place in the endoplasmic reticulum. This second route may supplement this pathway. All membrane-localized enzymes are coloured dark green in the image. First, dihydroxyacetone phosphate (or glycerone phosphate) from glycolysis is used by the cytosolic enzyme glycerol-3-phosphate dehydrogenase [NAD(+)] to synthesize sn-glycerol 3-phosphate. Second, the mitochondrial outer membrane enzyme glycerol-3-phosphate acyltransferase esterifies an acyl-group to the sn-1 position of sn-glycerol 3-phosphate to form 1-acyl-sn-glycerol 3-phosphate (lysophosphatidic acid or LPA). Third, the enzyme 1-acyl-sn-glycerol-3-phosphate acyltransferase converts LPA into phosphatidic acid (PA or 1,2-diacyl-sn-glycerol 3-phosphate) by esterifying an acyl-group to the sn-2 position of the glycerol backbone. PA is then transferred to the inner mitochondrial membrane to continue cardiolipin synthesis. Fourth, magnesium-dependent phosphatidate cytidylyltransferase catalyzes the conversion of PA into CDP-diacylglycerol. Fifth, CDP-diacylglycerol--glycerol-3-phosphate 3-phosphatidyltransferase synthesizes phosphatidylglycerophosphate (PGP). Sixth, phosphatidylglycerophosphatase and protein-tyrosine phosphatase dephosphorylates PGP to form phosphatidylglycerol (PG). Last, cardiolipin synthase catalyzes the synthesis of cardiolipin by transferring a phosphatidyl group from a second CDP-diacylglycerol to PG. It requires a divalent metal cation cofactor.

References:
PMID 16678169, PMID 21173190, PMID 22409430, PMID 18238778, PMID 16460752, PMID 24549054, PMID 7772607, PMID 14702039, PMID 17974005